One subsystem of AGORA 1.03 Staphylococcus warneri SG1, a genome-scale metabolic model of Staphylococcus warneri SG1: 4 reactions and 4 genes.

- Adenine + 5-Phospho-alpha-D-ribose 1-diphosphate => AMP + Diphosphate in the cytosol. Adenine Phosphoribosyltransferase (EC 2.4.2.7, 2.4.2.8), encoded by g.31042.CDS.984.
- Guanine + 5-Phospho-alpha-D-ribose 1-diphosphate => GMP + Diphosphate in the cytosol. Guanine Phosphoribosyltransferase (EC 2.4.2.22, 2.4.2.7, 2.4.2.8), encoded by g.31042.CDS.2329.
- Hypoxanthine + 5-Phospho-alpha-D-ribose 1-diphosphate => IMP + Diphosphate in the cytosol. Hypoxanthine Phosphoribosyltransferase (Hypoxanthine) (EC 2.4.2.8), encoded by g.31042.CDS.2329.
- 5-Phospho-alpha-D-ribose 1-diphosphate + uracil => Diphosphate + UMP in the cytosol. uracil phosphoribosyltransferase (EC 2.4.2.9), encoded by (g.31042.CDS.1864 or g.31042.CDS.611) and g.31042.CDS.1864.

Subsystem: Nucleotide salvage pathway